Pentose and glucuronate interconversions in Salmonella typhimurium (strain D23580)
Subsystem of Path2Models BMID000000140886, a genome-scale metabolic model of Salmonella typhimurium (strain D23580). It holds 25 reactions and 45 genes.
The model assigns no subsystems; reactions are grouped by the KEGG pathway of their KEGG reaction, so a group may be only a fragment of its pathway. Arrows are two-way because the pipeline did not curate directions.

1. D-Ribulose-5-phosphate 3-epimerase (MNXR4653_i), EC 5.1.3.1
   D-xylulose 5-phosphate(2-) ⇌ D-ribulose 5-phosphate(2-)  (intracellular)
   Genes: STMMW_34731 or STMMW_40451 or MetaCyc_GH9O_4323_MONOMER
   KEGG R01529

2. ATP:D-ribulose 5-phosphotransferase (MNXR35612_i), EC 2.7.1.16, 2.7.1.47
   H(+) + D-ribulose 5-phosphate(2-) + ADP ⇌ ATP + D-Ribulose  (intracellular)
   Genes: STMMW_01091
   KEGG R01526

3. 3-dehydro-L-gulonate-6-phosphate carboxy-lyase (MNXR3177_i), EC 4.1.1.85
   H(+) + 3-dehydro-L-gulonate 6-phosphate ⇌ L-xylulose 5-phosphate(2-) + CO(2)  (intracellular)
   Genes: STMMW_36631 or STMMW_43301 or MetaCyc_GH9O_4555_MONOMER or MetaCyc_GH9O_5509_MONOMER
   KEGG R07125

4. L-ribulose-5-phosphate 3-epimerase (MNXR5347_i), EC 5.-.-.-, 5.1.3.1, 5.1.3.22
   L-xylulose 5-phosphate(2-) ⇌ L-ribulose 5-phosphate(2-)  (intracellular)
   Genes: STMMW_36641 or STMMW_43311 or MetaCyc_GH9O_4556_MONOMER or MetaCyc_GH9O_5510_MONOMER
   KEGG R03244

5. ATP:L-ribulose 5-phosphotransferase (MNXR4587_i), EC 2.7.1.16
   H(+) + ADP + L-ribulose 5-phosphate(2-) ⇌ L-Ribulose + ATP  (intracellular)
   Genes: STMMW_01091
   KEGG R02439

6. L-Arabinose aldose-ketose-isomerase (MNXR765_i), EC 5.3.1.4
   L-arabinopyranose ⇌ L-Ribulose  (intracellular)
   Genes: STMMW_01081
   KEGG R01761

7. L-ribulose-5-phosphate 4-epimerase (MNXR4588_i), EC 5.1.3.4
   D-xylulose 5-phosphate(2-) ⇌ L-ribulose 5-phosphate(2-)  (intracellular)
   Genes: STMMW_01071 or STMMW_36651 or STMMW_43321 or MetaCyc_GH9O_127_MONOMER or MetaCyc_GH9O_4557_MONOMER or MetaCyc_GH9O_5511_MONOMER
   KEGG R05850

8. ATP:L-xylulose 5-phosphotransferase (MNXR35658_i), EC 2.7.1.53
   H(+) + L-xylulose 5-phosphate(2-) + ADP ⇌ ATP + L-Xylulose  (intracellular)
   Genes: STMMW_36621
   KEGG R01901

9. ATP:L-xylulose 1-phosphotransferase (MNXR59298_i), EC 2.7.1.5
   ATP + L-Xylulose ⇌ ADP + L-Xylulose 1-phosphate  (intracellular)
   Genes: STMMW_40121
   KEGG R01902

10. L-xylulose 1-phosphate glycolaldehyde-lyase (glycerone-phosphate-forming) (MNXR59283_i), EC 4.1.2.19
   H(+) + glycolaldehyde + glycerone phosphate ⇌ L-Xylulose 1-phosphate  (intracellular)
   Genes: STMMW_40101
   KEGG R01785

11. ATP:3-dehydro-L-gulonate 6-phosphotransferase (MNXR165_i), EC 2.7.1.53
   H(+) + 3-dehydro-L-gulonate 6-phosphate + ADP ⇌ ATP + 3-dehydro-L-gulonate  (intracellular)
   Genes: STMMW_36621 or MetaCyc_GH9O_4554_MONOMER
   KEGG R07127

12. 3-Dehydro-L-gulonate:NAD+ 2-oxidoreductase (MNXR1722_i), EC 1.1.1.130
   H(+) + NADH(2-) + 2,3-diketogulonate ⇌ 3-dehydro-L-gulonate + NAD(+)  (intracellular)
   Genes: STMMW_36561 or MetaCyc_GH9O_4548_MONOMER
   KEGG R02637

13. 3-Dehydro-L-gulonate:NADP+ 2-oxidoreductase (MNXR5409_i), EC 1.1.1.130
   H(+) + NADPH + 2,3-diketogulonate ⇌ NADP(+) + 3-dehydro-L-gulonate  (intracellular)
   Genes: STMMW_36561
   KEGG R02639

14. UDP-glucose:NAD+ 6-oxidoreductase (MNXR24865_i), EC 1.1.1.22
   H2O + UDP-D-glucose(2-) + 2 NAD(+) ⇌ 3 H(+) + 2 NADH(2-) + UDP-alpha-D-glucuronate(3-)  (intracellular)
   Genes: STMMW_21111
   KEGG R00286

15. D-Mannonate:NAD+ 5-oxidoreductase (MNXR3421_i), EC 1.1.1.57
   H(+) + NADH(2-) + D-fructuronate ⇌ D-mannonate + NAD(+)  (intracellular)
   Genes: STMMW_15081 or STMMW_30961
   KEGG R02454

16. D-mannonate hydro-lyase (MNXR3617_i), EC 4.2.1.8
   H2O + 2-dehydro-3-deoxy-D-gluconate ⇌ D-mannonate  (intracellular)
   Genes: STMMW_30951 or MetaCyc_GH9O_3905_MONOMER
   KEGG R05606

17. 2-Dehydro-3-deoxy-D-gluconate:NAD+ 5-oxidoreductase (MNXR6834_i), EC 1.1.1.125, 1.1.1.127
   H(+) + NADH(2-) + 3-deoxy-D-glycero-hexo-2,5-diulosonate ⇌ 2-dehydro-3-deoxy-D-gluconate + NAD(+)  (intracellular)
   Genes: STMMW_29791 or MetaCyc_GH9O_3746_MONOMER
   KEGG R01542

18. D-altronate hydro-lyase (2-dehydro-3-deoxy-D-gluconate-forming) (MNXR686_i), EC 4.2.1.7
   H2O + 2-dehydro-3-deoxy-D-gluconate ⇌ D-altronate  (intracellular)
   Genes: STMMW_07141 or STMMW_07151 or MetaCyc_GH9O_4049_MONOMER
   KEGG R01540

19. ATP:D-xylulose 5-phosphotransferase (MNXR35620_i), EC 2.7.1.17
   H(+) + D-xylulose 5-phosphate(2-) + ADP ⇌ ATP + D-Xylulose  (intracellular)
   Genes: STMMW_36481
   KEGG R01639

20. D-xylose aldose-ketose-isomerase (MNXR32596_i), EC 5.3.1.5
   D-xylose ⇌ D-Xylulose  (intracellular)
   Genes: STMMW_36491
   KEGG R01432

21. UTP:alpha-D-glucose-1-phosphate uridylyltransferase (MNXR37123_i), EC 2.7.7.9
   H(+) + diphosphate(3-) + UDP-D-glucose(2-) ⇌ H(+) + UTP (3-) + alpha-D-glucose 1-phosphate(2-)  (intracellular)
   Genes: STMMW_17471 or STMMW_21291 or MetaCyc_GH9O_930_MONOMER or MetaCyc_GH9O_1487_MONOMER
   KEGG R00289

22. D-glucuronate aldose-ketose-isomerase (MNXR2849_i), EC 5.3.1.12
   D-glucopyranuronate ⇌ D-fructuronate  (intracellular)
   Genes: STMMW_30971
   KEGG R01482

23. D-Galacturonate aldose-ketose-isomerase (MNXR55612_i), EC 5.3.1.12
   D-Tagaturonate ⇌ alpha-D-galacturonate  (intracellular)
   Genes: STMMW_30971
   KEGG R01983

24. Pectin pectylhydrolase (MNXR35715_i), EC 3.1.1.11
   H2O + a pectin ⇌ methanol + Pectate  (intracellular)
   Genes: STMMW_08381
   KEGG R02362, R06250

25. 5-Dehydro-4-deoxy-D-glucuronate ketol-isomerase (MNXR6566_i), EC 5.3.1.17
   5-dehydro-4-deoxy-D-glucuronate ⇌ 3-deoxy-D-glycero-hexo-2,5-diulosonate  (intracellular)
   Genes: STMMW_29801 or MetaCyc_GH9O_3747_MONOMER
   KEGG R04383

Genes: STMMW_34731, STMMW_40451, MetaCyc_GH9O_4323_MONOMER, STMMW_36631, STMMW_43301, MetaCyc_GH9O_4555_MONOMER, MetaCyc_GH9O_5509_MONOMER, STMMW_36621, MetaCyc_GH9O_4554_MONOMER, STMMW_01081, STMMW_01091, STMMW_01071, STMMW_36651, STMMW_43321, MetaCyc_GH9O_127_MONOMER, MetaCyc_GH9O_4557_MONOMER, MetaCyc_GH9O_5511_MONOMER, STMMW_36641, STMMW_43311, MetaCyc_GH9O_4556_MONOMER, MetaCyc_GH9O_5510_MONOMER, STMMW_36481, STMMW_36491, STMMW_17471, STMMW_21291, MetaCyc_GH9O_930_MONOMER, MetaCyc_GH9O_1487_MONOMER, STMMW_21111, STMMW_30971, STMMW_15081, STMMW_30961, STMMW_30951, MetaCyc_GH9O_3905_MONOMER, STMMW_07141, STMMW_07151, MetaCyc_GH9O_4049_MONOMER, STMMW_36561, MetaCyc_GH9O_4548_MONOMER, STMMW_08381, STMMW_29801, MetaCyc_GH9O_3747_MONOMER, STMMW_29791, MetaCyc_GH9O_3746_MONOMER, STMMW_40121, STMMW_40101